Lysine metabolism in Escherichia coli S88
Subsystem of AGORA2 Escherichia coli S88, a genome-scale metabolic model of Escherichia coli S88, version 2.01. It holds 15 reactions and 13 genes.

- L-Aspartate 4-semialdehyde + Pyruvate <=> 4-hydroxy-tetrahydrodipicolinate + Water + proton in the cytosol. 4-hydroxy-tetrahydrodipicolinate synthase, encoded by 585035.6.2630.peg or 585035.6.706.peg.
- 4-hydroxy-tetrahydrodipicolinate + proton + Nicotinamide adenine dinucleotide - reduced <=> Water + Nicotinamide adenine dinucleotide + 2,3,4,5-Tetrahydrodipicolinate in the cytosol. 4-hydroxy-tetrahydrodipicolinate reductase, encoded by 585035.6.30.peg.
- Water + Succinyl-CoA + 2,3,4,5-Tetrahydrodipicolinate => Coenzyme A + N-Succinyl-2-L-amino-6-oxoheptanedioate in the cytosol. tetrahydrodipicolinate succinylase (EC 2.3.1.117), encoded by 585035.6.178.peg.
- 2-Oxoglutarate + N-Succinyl-LL-2,6-diaminoheptanedioate <=> L-glutamate + N-Succinyl-2-L-amino-6-oxoheptanedioate in the cytosol. succinyldiaminopimelate transaminase (EC 2.6.1.17), encoded by 585035.6.3675_8.peg.
- 5-Aminopentanoate + 2-Oxoglutarate <=> L-glutamate + 5-Oxopentanoate in the cytosol. 5-aminopentanoate:2-oxoglutarate aminotransferase (EC 2.6.1.48), no gene assigned.
- Water + Nicotinamide adenine dinucleotide + 5-Oxopentanoate <=> Glutarate + 2 proton + Nicotinamide adenine dinucleotide - reduced in the cytosol. glutarate-semialdehyde:NAD+ oxidoreductase (EC 1.2.1.20), no gene assigned.
- ATP + Coenzyme A + Glutarate => ADP + glutaryl-CoA(5-) + hydrogenphosphate in the cytosol. glutaryl-CoA synthetase (EC 6.2.1.6), no gene assigned.
- Water + N6-Acetyl-LL-2,6-diaminoheptanedioate <=> LL-2,6-Diaminoheptanedioate + Acetate in the cytosol. N-acetyl-L,L-diaminopimelate deacetylase (EC 3.5.1.47), encoded by 585035.6.4153_17.peg.
- LL-2,6-Diaminoheptanedioate <=> meso-2,6-Diaminoheptanedioate in the cytosol. diaminopimelate epimerase (EC 5.1.1.7), encoded by ECS88_RS22755.
- meso-2,6-Diaminoheptanedioate + proton => Carbon dioxide + L-lysine in the cytosol. diaminopimelate decarboxylase (EC 4.1.1.20), encoded by 585035.6.2282_21.peg.
- L-lysine <=> (3S)-3,6-Diaminohexanoate in the cytosol. Lysine 2,3-aminomutase (EC 5.4.3.2), encoded by ECS88_RS25245.
- proton + L-lysine => 1,5-Diaminopentane + Carbon dioxide in the cytosol. lysine decarboxylase (EC 4.1.1.18), encoded by ECS88_RS25135 or ECS88_RS24775 or ECS88_RS01860.
- 1,5-Diaminopentane + 2-Oxoglutarate => L-glutamate + Water + proton + Piperideine in the cytosol. Cadaverine aminotranferase, no gene assigned.
- 2 Water + Nicotinamide adenine dinucleotide + Piperideine => 5-Aminopentanoate + proton + Nicotinamide adenine dinucleotide - reduced in the cytosol. Piperideine dehydrogenase (EC 1.5.1), no gene assigned.
- Water + N-Succinyl-LL-2,6-diaminoheptanedioate => LL-2,6-Diaminoheptanedioate + Succinate in the cytosol. succinyl-diaminopimelate desuccinylase (EC 3.5.1.18), encoded by 585035.6.2622.peg.

Genes: 585035.6.30.peg, 585035.6.2630.peg, 585035.6.706.peg, 585035.6.4153_17.peg, 585035.6.2282_21.peg, ECS88_RS22755, ECS88_RS25245, ECS88_RS25135, ECS88_RS24775, ECS88_RS01860, 585035.6.2622.peg, 585035.6.3675_8.peg, 585035.6.178.peg